GCF_051065075.1 (pascalaldo/bigg_models_data): Cell Wall/Membrane/Envelope Metabolism
Organism: an organism or community that the file does not name
3 reactions and 3 genes.
The model file names no subsystems; reactions are grouped by the subsystem or pathway that their identifiers have in BiGG, VMH, KEGG or MetaCyc, so a group may be only a fragment of its pathway.

- H2O + 1D-myo-Inositol 1-phosphate => Myo-Inositol + Phosphate in the cytosol. Myo-inositol 1-phosphatase, encoded by CLOINNGCF_051065075_14015.
- N-Acetyl-D-glucosamine 1-phosphate + UTP + H+ => Diphosphate + UDP-N-acetyl-D-glucosamine in the cytosol. UDP-N-acetylglucosamine diphosphorylase, encoded by CLOINNGCF_051065075_19685.
- Phosphoenolpyruvate + UDP-N-acetyl-D-glucosamine => Phosphate + UDP-N-acetyl-3-O-(1-carboxyvinyl)-D-glucosamine in the cytosol. UDP-N-acetylglucosamine 1-carboxyvinyltransferase, encoded by CLOINNGCF_051065075_19575.

Genes: CLOINNGCF_051065075_14015, CLOINNGCF_051065075_19575, CLOINNGCF_051065075_19685